Cell Envelope Biosynthesis in an organism or community that the file does not name
Subsystem of model_1 (rafaefarrukh/BSc_Thesis), a genome-scale metabolic model of an organism or community that the file does not name. It holds 40 reactions and 29 genes.
The model file names no subsystems; reactions are grouped by the subsystem or pathway that their identifiers have in BiGG, VMH, KEGG or MetaCyc, so a group may be only a fragment of its pathway.

1. D-alanine-D-alanine ligase (reversible), EC 6.3.2.4
   2 D-Alanine + ATP <=> ADP + D-Alanyl-D-alanine + H+ + Phosphate  (cytosol)
   Genes: BHNFPM_00326
   Rhea 11224, 11225; KEGG R01150; MetaNetX MNXR95678

2. UDP-N-acetylmuramoyl-L-alanyl-D-glutamyl-meso-2,6-diaminopimeloyl-D-alanyl-D-alanine synthetase, EC 6.3.2.10
   D-Alanyl-D-alanine + ATP + UDP-N-acetylmuramoyl-L-alanyl-D-gamma-glutamyl-meso-2,6-diaminopimelate => ADP + H+ + Phosphate + UDP-N-acetylmuramoyl-L-alanyl-D-glutamyl-meso-2,6-diaminopimeloyl-D-alanyl-D-alanine  (cytosol)
   Genes: BHNFPM_00327
   MetaNetX MNXR105094

3. Phospho-N-acetylmuramoyl-pentapeptide-transferase (meso-2,6-diaminopimelate), EC 2.7.8.13
   Undecaprenyl phosphate + UDP-N-acetylmuramoyl-L-alanyl-D-glutamyl-meso-2,6-diaminopimeloyl-D-alanyl-D-alanine => Undecaprenyl-diphospho-N-acetylmuramoyl-L-alanyl-D-glutamyl-meso-2,6-diaminopimeloyl-D-alanyl-D-alanine + UMP  (cytosol)
   Genes: BHNFPM_01939
   MetaNetX MNXR102373

4. UDP-N-acetylglucosamine-N-acetylmuramyl-(pentapeptide)pyrophosphoryl-undecaprenol N-acetylglucosamine transferase, EC 2.4.1.227
   UDP-N-acetyl-D-glucosamine + Undecaprenyl-diphospho-N-acetylmuramoyl-L-alanyl-D-glutamyl-meso-2,6-diaminopimeloyl-D-alanyl-D-alanine => H+ + Undecaprenyl-diphospho-N-acetylmuramoyl-(N-acetylglucosamine)-L-ala-D-glu-meso-2,6-diaminopimeloyl-D-ala-D-ala + UDP  (cytosol)
   Genes: BHNFPM_02578 or BHNFPM_03671
   Rhea 31227, 31228; KEGG R05032, R06174; MetaNetX MNXR139325

5. Fatty-acid-CoA ligase (decanoate transport via vectoral Co-A coupling)
   ATP [cytosol] + CoA [cytosol] + Decanoate (n-C10:0) [periplasm] + H+ [periplasm] => AMP [cytosol] + Decanoyl-CoA (n-C10:0CoA) [cytosol] + H+ [cytosol] + Diphosphate [cytosol]
   Genes: BHNFPM_02506
   MetaNetX MNXR99142

6. Fatty-acid-CoA ligase (dodecanoate transport via vectoral Co-A coupling)
   ATP [cytosol] + CoA [cytosol] + Dodecanoate (n-C12:0) [periplasm] + H+ [periplasm] => AMP [cytosol] + Dodecanoyl-CoA (n-C12:0CoA) [cytosol] + H+ [cytosol] + Diphosphate [cytosol]
   Genes: BHNFPM_02506
   MetaNetX MNXR99144

7. Fatty-acid-CoA thioesterase (dodecanoate), EC 3.1.2.2
   Dodecanoyl-CoA (n-C12:0CoA) + H2O => CoA + Dodecanoate (n-C12:0) + H+  (cytosol)
   MetaNetX MNXR99128

8. Fatty-acid-CoA ligase (tetradecanoate transport via vectoral Co-A coupling)
   ATP [cytosol] + CoA [cytosol] + H+ [periplasm] + Tetradecanoate (n-C14:0) [periplasm] => AMP [cytosol] + H+ [cytosol] + Diphosphate [cytosol] + Tetradecanoyl-CoA (n-C14:0CoA) [cytosol]
   Genes: BHNFPM_02506
   MetaNetX MNXR99147

9. Fatty-acid-CoA thioesterase (tetradecanoate), EC 3.1.2.2
   H2O + Tetradecanoyl-CoA (n-C14:0CoA) => CoA + H+ + Tetradecanoate (n-C14:0)  (cytosol)
   Genes: BHNFPM_00636
   MetaNetX MNXR99129

10. Fatty-acid-CoA ligase (tetradecenoate transport via vectoral Co-A coupling)
   ATP [cytosol] + CoA [cytosol] + H+ [periplasm] + Tetradecenoate (n-C14:1) [periplasm] => AMP [cytosol] + H+ [cytosol] + Diphosphate [cytosol] + Tetradecenoyl-CoA (n-C14:1CoA) [cytosol]
   Genes: BHNFPM_02506
   MetaNetX MNXR99149

11. Fatty-acid-CoA ligase (hexadecanoate transport via vectoral Co-A coupling)
   ATP [cytosol] + CoA [cytosol] + H+ [periplasm] + Hexadecanoate (n-C16:0) [periplasm] => AMP [cytosol] + H+ [cytosol] + Palmitoyl-CoA (n-C16:0CoA) [cytosol] + Diphosphate [cytosol]
   Genes: BHNFPM_02506
   Rhea 51716, 51717; MetaNetX MNXR99155

12. Fatty-acid-CoA thioesterase (hexadecanoate), EC 3.1.2.2, 3.1.2.22
   H2O + Palmitoyl-CoA (n-C16:0CoA) => CoA + H+ + Hexadecanoate (n-C16:0)  (cytosol)
   Genes: BHNFPM_00636
   Rhea 16645, 16646; KEGG R01274; MetaNetX MNXR99131

13. Acyl-[acyl-carrier-protein] synthetase  (n-C16:0), EC 6.2.1.20
   Acyl carrier protein + ATP + Hexadecanoate (n-C16:0) => AMP + Palmitoyl-ACP (n-C16:0ACP) + Diphosphate  (cytosol)
   Genes: BHNFPM_02001
   MetaNetX MNXR95142

14. Fatty-acid-CoA ligase (hexadecenoate transport via vectoral Co-A coupling)
   ATP [cytosol] + CoA [cytosol] + H+ [periplasm] + Hexadecenoate (n-C16:1) [periplasm] => AMP [cytosol] + H+ [cytosol] + Hexadecenoyl-CoA (n-C16:1CoA) [cytosol] + Diphosphate [cytosol]
   Genes: BHNFPM_02506
   MetaNetX MNXR99158

15. Fatty-acid-CoA thioesterase (hexadecenoate)
   H2O + Hexadecenoyl-CoA (n-C16:1CoA) => CoA + H+ + Hexadecenoate (n-C16:1)  (cytosol)
   Genes: BHNFPM_00636
   MetaNetX MNXR99132

16. Acyl-[acyl-carrier-protein] synthetase  (n-C16:1)
   Acyl carrier protein + ATP + Hexadecenoate (n-C16:1) => AMP + Cis-hexadec-9-enoyl-[acyl-carrier protein] (n-C16:1) + Diphosphate  (cytosol)
   Genes: BHNFPM_02001
   MetaNetX MNXR95143

17. Fatty-acid-CoA ligase (octadecanoate transport via vectoral Co-A coupling)
   ATP [cytosol] + CoA [cytosol] + H+ [periplasm] + Octadecanoate (n-C18:0) [periplasm] => AMP [cytosol] + H+ [cytosol] + Diphosphate [cytosol] + Stearoyl-CoA (n-C18:0CoA) [cytosol]
   Genes: BHNFPM_02506
   Rhea 51720, 51721; MetaNetX MNXR99167

18. Fatty-acid-CoA thioesterase (octadecanoate), EC 3.1.2.2
   H2O + Stearoyl-CoA (n-C18:0CoA) => CoA + H+ + Octadecanoate (n-C18:0)  (cytosol)
   Rhea 30139, 30140; KEGG R08174; MetaNetX MNXR99133

19. Acyl-[acyl-carrier-protein] synthetase  (n-C18:0), EC 6.2.1.20
   Acyl carrier protein + ATP + Octadecanoate (n-C18:0) => AMP + Octadecanoyl-ACP (n-C18:0ACP) + Diphosphate  (cytosol)
   Genes: BHNFPM_02001
   MetaNetX MNXR95145

20. Fatty-acid-CoA ligase (octadecenoate transport via vectoral Co-A coupling)
   ATP [cytosol] + CoA [cytosol] + H+ [periplasm] + Octadecenoate (n-C18:1) [periplasm] => AMP [cytosol] + H+ [cytosol] + Octadecenoyl-CoA (n-C18:1CoA) [cytosol] + Diphosphate [cytosol]
   Genes: BHNFPM_02506
   MetaNetX MNXR99173

21. Fatty-acid-CoA ligase (hexanoate transport via vectoral Co-A coupling)
   ATP [cytosol] + CoA [cytosol] + H+ [periplasm] + Hexanoate (n-C6:0) [periplasm] => AMP [cytosol] + H+ [cytosol] + Hexanoyl-CoA (n-C6:0CoA) [cytosol] + Diphosphate [cytosol]
   Genes: BHNFPM_02506
   MetaNetX MNXR99204

22. Fatty-acid-CoA ligase (octanoate transport via vectoral Co-A coupling)
   ATP [cytosol] + CoA [cytosol] + H+ [periplasm] + Octanoate (n-C8:0) [periplasm] => AMP [cytosol] + H+ [cytosol] + Octanoyl-CoA (n-C8:0CoA) [cytosol] + Diphosphate [cytosol]
   Genes: BHNFPM_02506
   Rhea 51824, 51825; MetaNetX MNXR99206

23. Glucosamine-1-phosphate N-acetyltransferase, EC 2.3.1.157, 2.3.1.4
   Acetyl-CoA + D-Glucosamine 1-phosphate => N-Acetyl-D-glucosamine 1-phosphate + CoA + H+  (cytosol)
   Genes: BHNFPM_00069
   MetaNetX MNXR99841

24. UDP-N-acetylglucosamine diphosphorylase, EC 2.7.7.23
   N-Acetyl-D-glucosamine 1-phosphate + H+ + UTP => Diphosphate + UDP-N-acetyl-D-glucosamine  (cytosol)
   Genes: BHNFPM_00069
   MetaNetX MNXR105033

25. UDP-N-acetylglucosamine 2-epimerase, EC 5.1.3.14
   UDP-N-acetyl-D-glucosamine <=> UDP-N-acetyl-D-mannosamine  (cytosol)
   Genes: BHNFPM_02121 or BHNFPM_04139
   Rhea 17213, 17214; KEGG R00420; MetaNetX MNXR141025

26. UDP-N-acetylglucosamine 1-carboxyvinyltransferase, EC 2.5.1.7
   Phosphoenolpyruvate + UDP-N-acetyl-D-glucosamine => Phosphate + UDP-N-acetyl-3-O-(1-carboxyvinyl)-D-glucosamine  (cytosol)
   Genes: BHNFPM_04125 or BHNFPM_04175
   Rhea 18681, 18682; KEGG R00660; MetaNetX MNXR105032

27. UDP-N-acetylenolpyruvoylglucosamine reductase, EC 1.3.1.98
   H+ + NADPH + UDP-N-acetyl-3-O-(1-carboxyvinyl)-D-glucosamine => NADP+ + UDP-N-acetylmuramate  (cytosol)
   Genes: BHNFPM_03822
   Rhea 12248, 12249; KEGG R03192; MetaNetX MNXR141027

28. UDP-N-acetylmuramoyl-L-alanine synthetase, EC 6.3.2.8
   L-Alanine + ATP + UDP-N-acetylmuramate => ADP + H+ + Phosphate + UDP-N-acetylmuramoyl-L-alanine  (cytosol)
   Genes: BHNFPM_03276
   Rhea 23372, 23373; KEGG R03193; MetaNetX MNXR141024

29. UDP-N-acetylmuramoyl-L-alanyl-D-glutamate synthetase, EC 6.3.2.9
   ATP + D-Glutamate + UDP-N-acetylmuramoyl-L-alanine => ADP + H+ + Phosphate + UDP-N-acetylmuramoyl-L-alanyl-D-glutamate  (cytosol)
   Genes: BHNFPM_01940
   Rhea 16429, 16430; KEGG R02783; MetaNetX MNXR105038

30. UDP-N-acetylmuramoyl-L-alanyl-D-glutamyl-meso-2,6-diaminopimelate synthetase, EC 6.3.2.13
   Meso-2,6-Diaminoheptanedioate + ATP + UDP-N-acetylmuramoyl-L-alanyl-D-glutamate => ADP + H+ + Phosphate + UDP-N-acetylmuramoyl-L-alanyl-D-gamma-glutamyl-meso-2,6-diaminopimelate  (cytosol)
   Genes: BHNFPM_01937
   MetaNetX MNXR105013

31. UTP-glucose-1-phosphate uridylyltransferase (irreversible), EC 2.7.7.64, 2.7.7.9
   D-Glucose 1-phosphate + H+ + UTP => Diphosphate + UDPglucose  (cytosol)
   Genes: BHNFPM_03886 or BHNFPM_04037
   Rhea 19889, 19890; KEGG R00289; MetaNetX MNXR143121

32. Glutamine-fructose-6-phosphate transaminase, EC 2.6.1.16
   D-Fructose 6-phosphate + L-Glutamine => D-Glucosamine 6-phosphate + L-Glutamate  (cytosol)
   Genes: BHNFPM_00219 or BHNFPM_02482
   MetaNetX MNXR100107

33. Phosphoglucosamine mutase, EC 5.4.2.10
   D-Glucosamine 1-phosphate <=> D-Glucosamine 6-phosphate  (cytosol)
   Genes: BHNFPM_00218
   Rhea 23424, 23425; KEGG R02060; MetaNetX MNXR102526

34. Glutamate racemase, EC 5.1.1.3
   D-Glutamate <=> L-Glutamate  (cytosol)
   Genes: BHNFPM_03153
   Rhea 12813, 12814; KEGG R00260; MetaNetX MNXR100288

35. Myo-inositol 1-phosphatase, EC 3.1.3.25
   H2O + 1D-myo-Inositol 1-phosphate => Myo-Inositol + Phosphate  (cytosol)
   Genes: BHNFPM_01881
   Rhea 27670, 27671; KEGG R01185; MetaNetX MNXR101570

36. Undecaprenyl-diphosphatase
   H2O + Undecaprenyl diphosphate => H+ + Phosphate + Undecaprenyl phosphate  (cytosol)
   Genes: BHNFPM_01709 or BHNFPM_02204 or BHNFPM_02572 or BHNFPM_03668
   Rhea 17069, 17070; MetaNetX MNXR105042

37. Undecaprenyl-diphosphatase (periplasm)
   H2O + Undecaprenyl diphosphate => H+ + Phosphate + Undecaprenyl phosphate  (extracellular space)
   Genes: BHNFPM_02572
   Rhea 17069, 17070; MetaNetX MNXR105042

38. Acyl-[acyl-carrier-protein] synthetase  (n-C18:1)
   Acyl carrier protein + ATP + Octadecenoate (n-C18:1) => AMP + Cis-octadec-11-enoyl-[acyl-carrier protein] (n-C18:1) + Diphosphate  (cytosol)
   Genes: BHNFPM_02001
   MetaNetX MNXR95144

39. Acyl-[acyl-carrier-protein] synthetase  (n-C8:0), EC 6.2.1.
   Acyl carrier protein + ATP + Octanoate (n-C8:0) => AMP + Octanoyl-ACP (n-C8:0ACP) + Diphosphate  (cytosol)
   Genes: BHNFPM_02001
   MetaNetX MNXR95148

40. Fatty-acyl-ACP hydrolase, EC 3.1.2.21
   H2O + Octanoyl-ACP (n-C8:0ACP) => Acyl carrier protein + H+ + Octanoate (n-C8:0)  (cytosol)
   Genes: BHNFPM_02873
   MetaNetX MNXR99125